Degradation of aromatic compounds - Brucella suis 1330
KEGG pathway bsi01220
Organism: Brucella suis 1330 (Prokaryotes > Bacteria > Alphaproteobacteria > Brucella)
Genes are placed on KEGG's reference pathway by orthology. The organism may not use every step.
Class: Pathway map

[Reactions]
  Catechol => 2-Hydroxymuconate semialdehyde. Catechol + Oxygen <=> 2-Hydroxymuconate semialdehyde (R00816, EC 1.13.11.2). Catalysed by catechol 2,3-dioxygenase: BS1330_I0844.
  4-Methylcatechol => 2-Hydroxy-5-methyl-cis,cis-muconic semialdehyde. 4-Methylcatechol + Oxygen <=> 2-Hydroxy-5-methyl-cis,cis-muconic semialdehyde (R05295, EC 1.13.11.2). Catalysed by catechol 2,3-dioxygenase: BS1330_I0844.
  trans-Cinnamate => cis-3-(3-Carboxyethenyl)-3,5-cyclohexadiene-1,2-diol. trans-Cinnamate + Oxygen + NADH + H+ <=> cis-3-(3-Carboxyethenyl)-3,5-cyclohexadiene-1,2-diol + NAD+ (R06783, EC 1.14.12.19). Catalysed by 3-phenylpropionate/trans-cinnamate dioxygenase ferredoxin reductase component: BS1330_II0722.
  2-Hydroxy-5-carboxymethylmuconate semialdehyde => 5-Carboxymethyl-2-hydroxymuconate. 2-Hydroxy-5-carboxymethylmuconate semialdehyde + NAD+ + H2O <=> 5-Carboxymethyl-2-hydroxymuconate + NADH + H+ (R04418, EC 1.2.1.60). Catalysed by 5-carboxymethyl-2-hydroxymuconic-semialdehyde dehydrogenase: BS1330_II1152.
  5-Carboxymethyl-2-hydroxymuconate <=> 5-Carboxy-2-oxohept-3-enedioate (R04379, EC 5.3.3.10). Catalysed by 5-carboxymethyl-2-hydroxymuconate isomerase: hpcD (BS1330_II1153).
  2-Oxo-2,3-dihydrofuran-5-acetate => 3-Oxoadipate. 2-Oxo-2,3-dihydrofuran-5-acetate + H2O <=> 3-Oxoadipate (R02991, EC 3.1.1.24). Catalysed by 3-oxoadipate enol-lactonase: pcaL (BS1330_II0637).
  3,4-Dihydroxybenzoate => 3-Carboxy-cis,cis-muconate. 3,4-Dihydroxybenzoate + Oxygen <=> 3-Carboxy-cis,cis-muconate (R01631, EC 1.13.11.3). Catalysed by protocatechuate 3,4-dioxygenase, alpha subunit: pcaG (BS1330_II0640); protocatechuate 3,4-dioxygenase, beta subunit: pcaH (BS1330_II0639).
  3-Carboxy-cis,cis-muconate => 2-Carboxy-2,5-dihydro-5-oxofuran-2-acetate. 2-Carboxy-2,5-dihydro-5-oxofuran-2-acetate <=> 3-Carboxy-cis,cis-muconate (R03307, EC 5.5.1.2). Catalysed by 3-carboxy-cis,cis-muconate cycloisomerase: BS1330_II0641.
  2-Carboxy-2,5-dihydro-5-oxofuran-2-acetate => 2-Oxo-2,3-dihydrofuran-5-acetate. 2-Carboxy-2,5-dihydro-5-oxofuran-2-acetate <=> 2-Oxo-2,3-dihydrofuran-5-acetate + CO2 (R03470, EC 4.1.1.44). Catalysed by 4-carboxymuconolactone decarboxylase: pcaC (BS1330_II0638).
  4-Hydroxybenzoate => 3,4-Dihydroxybenzoate. 4-Hydroxybenzoate + Oxygen + NADPH + H+ <=> 3,4-Dihydroxybenzoate + NADP+ + H2O (R01298, EC 1.14.13.2). Catalysed by p-hydroxybenzoate 3-monooxygenase: pobA (BS1330_II0635).
  2,3-Dihydroxytoluene => 2-Hydroxy-6-keto-2,4-heptadienoate. 2,3-Dihydroxytoluene + Oxygen <=> 2-Hydroxy-6-keto-2,4-heptadienoate (R04089, EC 1.13.11.2). Catalysed by catechol 2,3-dioxygenase: BS1330_I0844.
  Phenol => 4-Hydroxybenzoate. 4-Hydroxybenzoate <=> Phenol + CO2 (R01238, EC 4.1.1.61). Catalysed by flavin prenyltransferase: BS1330_II0290.
  3-Vinylcatechol => 2-Hydroxy-6-oxoocta-2,4,7-trienoate. 3-Vinylcatechol + Oxygen <=> 2-Hydroxy-6-oxoocta-2,4,7-trienoate (R05404, EC 1.13.11.2). Catalysed by catechol 2,3-dioxygenase: BS1330_I0844.
  Phenylpropanoate => cis-3-(Carboxy-ethyl)-3,5-cyclo-hexadiene-1,2-diol. Phenylpropanoate + Oxygen + NADH + H+ <=> cis-3-(Carboxy-ethyl)-3,5-cyclo-hexadiene-1,2-diol + NAD+ (R06782, EC 1.14.12.19). Catalysed by 3-phenylpropionate/trans-cinnamate dioxygenase ferredoxin reductase component: BS1330_II0722.
  1-Hydroxymethylnaphthalene => 1-Naphthaldehyde. 1-Hydroxymethylnaphthalene + NAD+ <=> 1-Naphthaldehyde + NADH + H+ (R06917, EC 1.1.1.1). Catalysed by alcohol dehydrogenase, propanol-preferring: BS1330_I0203, BS1330_I1057.
  (2-Naphthyl)methanol => 2-Naphthaldehyde. (2-Naphthyl)methanol + NAD+ <=> 2-Naphthaldehyde + NADH + H+ (R06927, EC 1.1.1.1). Catalysed by alcohol dehydrogenase, propanol-preferring: BS1330_I0203, BS1330_I1057.
